A KEGG organism pathway
Organism: Aeromonas sp. 2692-1 (Prokaryotes > Bacteria > other Gammaproteobacteria > Aeromonas) (part 8 of 8)
Projected from a reference pathway through KEGG orthologs, so not all of it need apply to this organism.

Further reactions
Glutathione <=> R-S-Glutathione. RX + Glutathione <=> Halide + R-S-Glutathione (R03522, EC 2.5.1.18). Catalysed by glutathione S-transferase: E5E97_10705, E5E97_11980, E5E97_15915, E5E97_16485, E5E97_16505, E5E97_18610.
R-S-Glutathione <=> R-S-Cysteinylglycine. R-S-Glutathione + H2O <=> R-S-Cysteinylglycine + L-Glutamate (R03916, EC 2.3.2.2). Catalysed by gamma-glutamyltranspeptidase / glutathione hydrolase: ggt.
R-S-Cysteinylglycine <=> S-Substituted L-cysteine. R-S-Cysteinylglycine + H2O <=> S-Substituted L-cysteine + Glycine (R04951, EC 3.4.11.1, 3.4.11.2, 3.4.11.23, 3.4.13.-). Catalysed by leucyl aminopeptidase: pepA, E5E97_15515; aminopeptidase N: pepN; dipeptidase D: E5E97_23090; PepB aminopeptidase: pepB.
Glutathione disulfide <=> Glutathione. 2 Glutathione + NADP+ <=> Glutathione disulfide + NADPH + H+ (R00115, EC 1.8.1.7). Catalysed by glutathione reductase (NADPH): gorA (E5E97_04235).
Glutathione disulfide <=> Glutathione. Hydrogen peroxide + 2 Glutathione <=> Glutathione disulfide + 2 H2O (R00274, EC 1.11.1.9). Catalysed by glutathione peroxidase: E5E97_07510, E5E97_15415.
Glutathione disulfide <=> Glutathione. 2 Glutathione + ROOH <=> Glutathione disulfide + H2O + ROH (R12578, EC 1.11.1.27). Catalysed by glutaredoxin/glutathione-dependent peroxiredoxin: E5E97_10960.
Tetrathionate <=> Thiosulfate. Tetrathionate + 2 e- <=> 2 Thiosulfate (R10150). Catalysed by tetrathionate reductase subunit A: ttrA (E5E97_22370); tetrathionate reductase subunit B: E5E97_22380; tetrathionate reductase subunit C: E5E97_22375.
Nitroalkane <=> Nitrite. Ethylnitronate + Oxygen + Reduced FMN <=> Acetaldehyde + Nitrite + FMN + H2O (R00025, EC 1.13.12.16). Catalysed by nitronate monooxygenase: E5E97_08310.
Pyridoxal <=> Pyridoxal phosphate. Pyridoxal phosphate + H2O <=> Pyridoxal + Orthophosphate (R00173, EC 3.1.3.74). Catalysed by pyridoxal phosphatase: E5E97_00440; sugar-phosphatase / pyridoxal phosphatase: E5E97_04155.
4-Hydroxy-2-oxoglutarate <=> Glyoxylate. 4-Hydroxy-2-oxoglutarate <=> Pyruvate + Glyoxylate (R00470, EC 4.1.3.42). Catalysed by 2-dehydro-3-deoxyphosphogluconate aldolase / (4S)-4-hydroxy-2-oxoglutarate aldolase: E5E97_05670.
L-Asparagine <=> L-Aspartate. ATP + L-Aspartate + Ammonia <=> AMP + Diphosphate + L-Asparagine (R00483, EC 6.3.1.1). Catalysed by aspartate--ammonia ligase: E5E97_03100.
L-Asparagine <=> L-Aspartate. L-Asparagine + H2O <=> L-Aspartate + Ammonia (R00485, EC 3.5.1.1). Catalysed by L-asparaginase: ansB (E5E97_01875), ansA (E5E97_22760).
L-Asparagine <=> L-Aspartate. ATP + L-Aspartate + L-Glutamine + H2O <=> AMP + Diphosphate + L-Asparagine + L-Glutamate (R00578, EC 6.3.5.4). Catalysed by asparagine synthase (glutamine-hydrolysing): E5E97_18600.
ITP <=> IMP. ITP + H2O <=> IMP + Diphosphate (R00720, EC 3.6.1.66). Catalysed by XTP/dITP diphosphohydrolase: rdgB; nucleoside triphosphate diphosphatase: mazG.
ITP <=> IDP. ATP + IDP <=> ADP + ITP (R00722, EC 2.7.4.6). Catalysed by nucleoside-diphosphate kinase: E5E97_13995.
Ethanol <=> Acetaldehyde. Ethanol + NAD+ <=> Acetaldehyde + NADH + H+ (R00754, EC 1.1.1.1). Catalysed by S-(hydroxymethyl)glutathione dehydrogenase / alcohol dehydrogenase: E5E97_05275; acetaldehyde dehydrogenase / alcohol dehydrogenase: adhE; alcohol dehydrogenase: yiaY.
Maltose 6'-phosphate <=> D-Glucose 6-phosphate. H2O + Maltose 6'-phosphate <=> D-Glucose + D-Glucose 6-phosphate (R00838, EC 3.2.1.122). Catalysed by maltose-6'-phosphate glucosidase: E5E97_04740.
D-Ribose <=> D-Ribose 5-phosphate. ATP + D-Ribose <=> ADP + D-Ribose 5-phosphate (R01051, EC 2.7.1.15). Catalysed by ribokinase: rbsK (E5E97_15890).
ADP-ribose <=> D-Ribose 5-phosphate. ADP-ribose + H2O <=> AMP + D-Ribose 5-phosphate (R01054, EC 3.6.1.13, 3.6.1.-). Catalysed by ADP-ribose diphosphatase: E5E97_01560; ADP compounds hydrolase: nudE (E5E97_07185).
Butanal <=> Butanoyl-CoA. Butanal + CoA + NAD+ <=> Butanoyl-CoA + NADH + H+ (R01172, EC 1.2.1.10). Catalysed by acetaldehyde dehydrogenase (acetylating): E5E97_11320; acetaldehyde dehydrogenase / alcohol dehydrogenase: adhE.
O-Acetyl-L-homoserine <=> L-Homocysteine. O-Acetyl-L-homoserine + Hydrogen sulfide <=> L-Homocysteine + Acetate (R01287, EC 2.5.1.49). Catalysed by O-acetylhomoserine (thiol)-lyase: E5E97_06805.
5-Methylcytosine <=> Thymine. 5-Methylcytosine + H2O <=> Thymine + Ammonia (R01411, EC 3.5.4.1). Catalysed by cytosine/creatinine deaminase: E5E97_04570.
Cob(I)alamin <=> Cobamide coenzyme. ATP + Cob(I)alamin <=> Triphosphate + Cobamide coenzyme (R01492, EC 2.5.1.17). Catalysed by cob(I)alamin adenosyltransferase: E5E97_03660, E5E97_14325.
Deoxycytidine <=> dCMP. dCMP + H2O <=> Deoxycytidine + Orthophosphate (R01664, EC 3.1.3.5, 3.1.3.89, 3.1.3.-). Catalysed by 5'-nucleotidase: E5E97_14810, E5E97_21415; 5'-nucleotidase: E5E97_18585; 5'/3'-nucleotidase: surE; 5'-deoxynucleotidase: E5E97_17395; pyrimidine 5'-nucleotidase: E5E97_15520; 5'-nucleotidase / UDP-sugar diphosphatase: E5E97_09615.
Pyridoxal <=> Pyridoxamine. Pyridoxamine + H2O + Oxygen <=> Pyridoxal + Ammonia + Hydrogen peroxide (R01710, EC 1.4.3.5). Catalysed by pyridoxamine 5'-phosphate oxidase: pdxH.
Pyridoxal <=> Pyridoxine. Pyridoxine + Oxygen <=> Pyridoxal + Hydrogen peroxide (R01711, EC 1.4.3.5). Catalysed by pyridoxamine 5'-phosphate oxidase: pdxH.
(R)-S-Lactoylglutathione <=> (R)-Lactate. (R)-S-Lactoylglutathione + H2O <=> Glutathione + (R)-Lactate (R01736, EC 3.1.2.6). Catalysed by hydroxyacylglutathione hydrolase: gloB (E5E97_12930), E5E97_16525.
O-Acetyl-L-homoserine <=> L-Homoserine. Acetyl-CoA + L-Homoserine <=> CoA + O-Acetyl-L-homoserine (R01776, EC 2.3.1.31). Catalysed by homoserine O-succinyltransferase/O-acetyltransferase: metA.
D-Glucosamine <=> D-Glucosamine 6-phosphate. ATP + D-Glucosamine <=> ADP + D-Glucosamine 6-phosphate (R01961, EC 2.7.1.8). Catalysed by glucosamine kinase: E5E97_21115.
O-Acetyl-L-homoserine <=> L-Homocysteine. O-Acetyl-L-homoserine + Thiosulfate + Thioredoxin + H+ <=> L-Homocysteine + Sulfite + Thioredoxin disulfide + Acetate (R02026). Catalysed by cystathionine gamma-synthase: metB; O-acetylhomoserine (thiol)-lyase: E5E97_06805.
Mannitol <=> D-Mannitol 1-phosphate. D-Mannitol 1-phosphate + H2O <=> Mannitol + Orthophosphate (R02167, EC 3.1.3.22). Catalysed by mannitol-1-/sugar-/sorbitol-6-phosphatase: E5E97_22115; mannitol-1-/sugar-/sorbitol-6-/2-deoxyglucose-6-phosphatase: hxpB (E5E97_17060).
D-Mannitol 1-phosphate <=> D-Fructose 6-phosphate. D-Mannitol 1-phosphate + NAD+ <=> D-Fructose 6-phosphate + NADH + H+ (R00758, EC 1.1.1.17). Catalysed by mannitol-1-phosphate 5-dehydrogenase: E5E97_07010.
(S)-Lactaldehyde <=> Methylglyoxal. (S)-Lactaldehyde + NAD+ <=> Methylglyoxal + NADH + H+ (R10715, EC 1.1.1.6). Catalysed by glycerol dehydrogenase: E5E97_02785, E5E97_15370.
Nicotinamide-beta-riboside <=> Nicotinamide. Nicotinamide-beta-riboside + Orthophosphate <=> Nicotinamide + alpha-D-Ribose 1-phosphate (R02294, EC 2.4.2.1). Catalysed by purine-nucleoside phosphorylase: xapA; purine-nucleoside phosphorylase: deoD.
Nicotinamide-beta-riboside <=> Nicotinamide D-ribonucleotide. Nicotinamide D-ribonucleotide + H2O <=> Nicotinamide-beta-riboside + Orthophosphate (R02323, EC 3.1.3.5). Catalysed by 5'-nucleotidase: E5E97_14810, E5E97_21415; 5'-nucleotidase: E5E97_18585; 5'/3'-nucleotidase: surE; 5'-nucleotidase / UDP-sugar diphosphatase: E5E97_09615.
Nicotinamide D-ribonucleotide <=> NAD+. NAD+ + H2O <=> AMP + Nicotinamide D-ribonucleotide (R00103, EC 3.6.1.22, 3.6.1.9). Catalysed by NAD+ diphosphatase: nudC; nucleoside triphosphate diphosphatase: mazG.
Nicotinamide D-ribonucleotide <=> NAD+. ATP + Nicotinamide D-ribonucleotide <=> Diphosphate + NAD+ (R00137, EC 2.7.7.18). Catalysed by nicotinate-nucleotide adenylyltransferase: nadD.
Nicotinamide D-ribonucleotide <=> Nicotinate D-ribonucleotide. Nicotinamide D-ribonucleotide + H2O <=> Nicotinate D-ribonucleotide + Ammonia (R02322, EC 3.5.1.42). Catalysed by nicotinamide-nucleotide amidase: pncC (E5E97_01320).
L-Rhamnose <=> L-Rhamnulose (R02437, EC 5.3.1.14). Catalysed by L-rhamnose isomerase: E5E97_09850.
L-Rhamnulose <=> L-Rhamnulose 1-phosphate. ATP + L-Rhamnulose <=> ADP + L-Rhamnulose 1-phosphate (R03014, EC 2.7.1.5). Catalysed by rhamnulokinase: rhaB.
L-Rhamnulose 1-phosphate <=> Glycerone phosphate. L-Rhamnulose 1-phosphate <=> Glycerone phosphate + (S)-Lactaldehyde (R02263, EC 4.1.2.19). Catalysed by rhamnulose-1-phosphate aldolase: rhaD.
Deoxycytidine <=> Deoxyuridine. Deoxycytidine + H2O <=> Deoxyuridine + Ammonia (R02485, EC 3.5.4.5). Catalysed by cytidine deaminase: cdd.
Deoxyuridine <=> dUMP. ATP + Deoxyuridine <=> ADP + dUMP (R02099, EC 2.7.1.21). Catalysed by thymidine kinase: E5E97_14340.
Deoxyuridine <=> dUMP. dUMP + H2O <=> Deoxyuridine + Orthophosphate (R02102, EC 3.1.3.5, 3.1.3.89, 3.1.3.-). Catalysed by 5'-nucleotidase: E5E97_14810, E5E97_21415; 5'-nucleotidase: E5E97_18585; 5'/3'-nucleotidase: surE; 5'-deoxynucleotidase: E5E97_17395; pyrimidine 5'-nucleotidase: E5E97_15520; 5'-nucleotidase / UDP-sugar diphosphatase: E5E97_09615.
Deoxyuridine <=> Uracil. Deoxyuridine + Orthophosphate <=> Uracil + 2-Deoxy-D-ribose 1-phosphate (R02484, EC 2.4.2.3, 2.4.2.4, 2.4.2.1). Catalysed by uridine phosphorylase: E5E97_12385, E5E97_21480; thymidine phosphorylase: deoA; purine-nucleoside phosphorylase: xapA; purine-nucleoside phosphorylase: deoD.
(R)-S-Lactoylglutathione <=> Methylglyoxal. (R)-S-Lactoylglutathione <=> Glutathione + Methylglyoxal (R02530, EC 4.4.1.5). Catalysed by lactoylglutathione lyase: E5E97_02610, E5E97_18150, gloA (E5E97_18520).
Mannitol <=> D-Mannitol 1-phosphate. Protein N(pi)-phospho-L-histidine + Mannitol <=> Protein histidine + D-Mannitol 1-phosphate (R02704, EC 2.7.1.197). Catalysed by mannitol PTS system EIICBA or EIICB component: E5E97_07015.
beta-D-Fructose 6-phosphate <=> alpha-D-Glucose 6-phosphate. alpha-D-Glucose 6-phosphate <=> beta-D-Fructose 6-phosphate (R02740, EC 5.3.1.9). Catalysed by glucose-6-phosphate isomerase: E5E97_04960; glucose-6-phosphate isomerase, archaeal: E5E97_15730.
2-Deoxy-D-ribose 1-phosphate <=> 2-Deoxy-D-ribose 5-phosphate (R02749, EC 5.4.2.7). Catalysed by phosphopentomutase: E5E97_00875.
2-Deoxy-D-ribose 5-phosphate <=> D-Glyceraldehyde 3-phosphate. 2-Deoxy-D-ribose 5-phosphate <=> D-Glyceraldehyde 3-phosphate + Acetaldehyde (R01066, EC 4.1.2.4). Catalysed by deoxyribose-phosphate aldolase: deoC (E5E97_00885), deoC (E5E97_09375).
2-Deoxy-D-ribose 5-phosphate <=> Deoxyribose. 2-Deoxy-D-ribose 5-phosphate + ADP <=> Deoxyribose + ATP (R02750, EC 2.7.1.15). Catalysed by ribokinase: rbsK.
3-Oxoacyl-[acyl-carrier protein] <=> (3R)-3-Hydroxyacyl-[acyl-carrier protein]. (3R)-3-Hydroxyacyl-[acyl-carrier protein] + NADP+ <=> 3-Oxoacyl-[acyl-carrier protein] + NADPH + H+ (R02767, EC 1.1.1.100). Catalysed by 3-oxoacyl-[acyl-carrier protein] reductase: E5E97_03590, fabG, E5E97_17235.
(3R)-3-Hydroxyacyl-[acyl-carrier protein] <=> trans-2,3-Dehydroacyl-[acyl-carrier protein]. (3R)-3-Hydroxyacyl-[acyl-carrier protein] <=> trans-2,3-Dehydroacyl-[acyl-carrier protein] + H2O (R10208, EC 4.2.1.59). Catalysed by 3-hydroxyacyl-[acyl-carrier protein] dehydratase / trans-2-decenoyl-[acyl-carrier protein] isomerase: fabA; 3-hydroxyacyl-[acyl-carrier-protein] dehydratase: fabZ.
UDP-N-acetylmuramoyl-L-alanine <=> UDP-N-acetylmuramoyl-L-alanyl-D-glutamate. ATP + UDP-N-acetylmuramoyl-L-alanine + D-Glutamate <=> ADP + Orthophosphate + UDP-N-acetylmuramoyl-L-alanyl-D-glutamate (R02783, EC 6.3.2.9). Catalysed by UDP-N-acetylmuramoylalanine--D-glutamate ligase: E5E97_02175.
UDP-N-acetylmuramoyl-L-alanyl-gamma-D-glutamyl-L-lysine <=> UDPMurNAc(oyl-L-Ala-D-gamma-Glu-L-Lys-D-Ala-D-Ala). ATP + UDP-N-acetylmuramoyl-L-alanyl-gamma-D-glutamyl-L-lysine + D-Alanyl-D-alanine <=> ADP + Orthophosphate + UDPMurNAc(oyl-L-Ala-D-gamma-Glu-L-Lys-D-Ala-D-Ala) (R04573, EC 6.3.2.10). Catalysed by UDP-N-acetylmuramoyl-tripeptide--D-alanyl-D-alanine ligase: murF.
UDPMurNAc(oyl-L-Ala-D-gamma-Glu-L-Lys-D-Ala-D-Ala) <=> MurAc(oyl-L-Ala-D-gamma-Glu-L-Lys-D-Ala-D-Ala)-diphospho-undecaprenol. UDPMurNAc(oyl-L-Ala-D-gamma-Glu-L-Lys-D-Ala-D-Ala) + di-trans,poly-cis-Undecaprenyl phosphate <=> UMP + MurAc(oyl-L-Ala-D-gamma-Glu-L-Lys-D-Ala-D-Ala)-diphospho-undecaprenol (R05629, EC 2.7.8.13). Catalysed by phospho-N-acetylmuramoyl-pentapeptide-transferase: mraY.
MurAc(oyl-L-Ala-D-gamma-Glu-L-Lys-D-Ala-D-Ala)-diphospho-undecaprenol <=> Undecaprenyl-diphospho-N-acetylmuramoyl-(N-acetylglucosamine)-L-alanyl-gamma-D-glutamyl-L-lysyl-D-alanyl-D-alanine. MurAc(oyl-L-Ala-D-gamma-Glu-L-Lys-D-Ala-D-Ala)-diphospho-undecaprenol + UDP-N-acetyl-alpha-D-glucosamine <=> Undecaprenyl-diphospho-N-acetylmuramoyl-(N-acetylglucosamine)-L-alanyl-gamma-D-glutamyl-L-lysyl-D-alanyl-D-alanine + UDP (R05662, EC 2.4.1.227). Catalysed by UDP-N-acetylglucosamine--N-acetylmuramyl-(pentapeptide) pyrophosphoryl-undecaprenol N-acetylglucosamine transferase: murG.
XTP <=> Xanthosine 5'-phosphate. XTP + H2O <=> Xanthosine 5'-phosphate + Diphosphate (R02720, EC 3.6.1.66). Catalysed by XTP/dITP diphosphohydrolase: rdgB.
Pantetheine <=> Pantetheine 4'-phosphate. ATP + Pantetheine <=> ADP + Pantetheine 4'-phosphate (R02971, EC 2.7.1.33). Catalysed by type I pantothenate kinase: E5E97_02950.
UDP-N-acetylmuramoyl-L-alanine <=> UDP-N-acetylmuramate. ATP + UDP-N-acetylmuramate + L-Alanine <=> ADP + Orthophosphate + UDP-N-acetylmuramoyl-L-alanine (R03193, EC 6.3.2.8). Catalysed by UDP-N-acetylmuramate--alanine ligase: murC (E5E97_02160).
O-Acetyl-L-homoserine <=> L-Cystathionine. O-Acetyl-L-homoserine + L-Cysteine <=> L-Cystathionine + Acetate (R03217, EC 2.5.1.48). Catalysed by cystathionine gamma-synthase: metB.
2',3'-Cyclic AMP <=> 3'-AMP. 2',3'-Cyclic AMP + H2O <=> 3'-AMP (R03537, EC 3.1.4.16). Catalysed by 2',3'-cyclic-nucleotide 2'-phosphodiesterase / 3'-nucleotidase: E5E97_07055.
3'-AMP <=> Adenosine. 3'-AMP + H2O <=> Adenosine + Orthophosphate (R01562, EC 3.1.3.6). Catalysed by 2',3'-cyclic-nucleotide 2'-phosphodiesterase / 3'-nucleotidase: E5E97_07055; 5'/3'-nucleotidase: surE.
2',3'-Cyclic UMP <=> 3'-UMP. 2',3'-Cyclic UMP + H2O <=> 3'-UMP (R03538, EC 3.1.4.16). Catalysed by 2',3'-cyclic-nucleotide 2'-phosphodiesterase / 3'-nucleotidase: E5E97_07055.
3'-UMP <=> Uridine. 3'-UMP + H2O <=> Uridine + Orthophosphate (R01877, EC 3.1.3.6). Catalysed by 2',3'-cyclic-nucleotide 2'-phosphodiesterase / 3'-nucleotidase: E5E97_07055; 5'/3'-nucleotidase: surE.
Carbamate <=> Carbamoyl phosphate. ATP + Carbamate <=> ADP + Carbamoyl phosphate (R01395, EC 2.7.2.2, 6.3.5.5). Catalysed by carbamate kinase: arcC; carbamoyl-phosphate synthase large subunit: carB; carbamoyl-phosphate synthase small subunit: carA.
L-Selenocysteine <=> L-Alanine + Hydrogen selenide. L-Selenocysteine + Reduced acceptor <=> Hydrogen selenide + L-Alanine + Acceptor (R03599, EC 4.4.1.16). Catalysed by cysteine desulfurase / selenocysteine lyase: sufS (E5E97_03915).
Hydrogen selenide <=> Selenophosphoric acid. ATP + Hydrogen selenide + H2O <=> AMP + Selenophosphoric acid + Orthophosphate (R03595, EC 2.7.9.3). Catalysed by selenide, water dikinase: selD (E5E97_16515).
Selenophosphoric acid <=> L-Selenocysteinyl-tRNA(Sec). L-Seryl-tRNA(Sec) + Selenophosphoric acid <=> L-Selenocysteinyl-tRNA(Sec) + Orthophosphate (R08219, EC 2.9.1.1). Catalysed by L-seryl-tRNA(Ser) seleniumtransferase: E5E97_02330, E5E97_17815.
Glutaminyl-tRNA <=> L-Glutamine. ATP + L-Glutamine + tRNA(Gln) <=> AMP + Diphosphate + Glutaminyl-tRNA (R03652, EC 6.1.1.18). Catalysed by glutaminyl-tRNA synthetase: glnS (E5E97_12740).
2',3'-Cyclic CMP <=> 3'-CMP. 2',3'-Cyclic CMP + H2O <=> 3'-CMP (R03929, EC 3.1.4.16). Catalysed by 2',3'-cyclic-nucleotide 2'-phosphodiesterase / 3'-nucleotidase: E5E97_07055.
3'-CMP <=> Cytidine. 3'-CMP + H2O <=> Cytidine + Orthophosphate (R02370, EC 3.1.3.6). Catalysed by 2',3'-cyclic-nucleotide 2'-phosphodiesterase / 3'-nucleotidase: E5E97_07055; 5'/3'-nucleotidase: surE.
3-Hydroxyisovaleryl-CoA <=> 3-Methylcrotonyl-CoA. 3-Hydroxyisovaleryl-CoA <=> 3-Methylcrotonyl-CoA + H2O (R04137, EC 4.2.1.17). Catalysed by 3-hydroxyacyl-CoA dehydrogenase / enoyl-CoA hydratase / 3-hydroxybutyryl-CoA epimerase: fadJ; 3-hydroxyacyl-CoA dehydrogenase / enoyl-CoA hydratase / 3-hydroxybutyryl-CoA epimerase / enoyl-CoA isomerase: fadB.
2-Aminoethylphosphonate <=> Phosphonoacetaldehyde. 2-Aminoethylphosphonate + Pyruvate <=> Phosphonoacetaldehyde + L-Alanine (R04152, EC 2.6.1.37). Catalysed by 2-aminoethylphosphonate-pyruvate transaminase: phnW (E5E97_14930).
Globoside <=> alpha-D-Galactosyl-(1->4)-beta-D-galactosyl-(1->4)-beta-D-glucosyl-(1<->1)-ceramide. alpha-D-Galactosyl-(1->4)-beta-D-galactosyl-(1->4)-beta-D-glucosyl-(1<->1)-ceramide + N-Acetyl-D-galactosamine <=> Globoside + H2O (R04184, EC 3.2.1.52). Catalysed by hexosaminidase: E5E97_12735.
alpha-D-Galactosyl-(1->4)-beta-D-galactosyl-(1->4)-beta-D-glucosyl-(1<->1)-ceramide <=> Lactosylceramide. alpha-D-Galactosyl-(1->4)-beta-D-galactosyl-(1->4)-beta-D-glucosyl-(1<->1)-ceramide + H2O <=> D-Galactose + Lactosylceramide (R03618, EC 3.2.1.22). Catalysed by alpha-galactosidase: E5E97_14720.
(2S,3S)-3-Hydroxy-2-methylbutanoyl-CoA <=> 2-Methylacetoacetyl-CoA. (2S,3S)-3-Hydroxy-2-methylbutanoyl-CoA + NAD+ <=> 2-Methylacetoacetyl-CoA + NADH + H+ (R04203, EC 1.1.1.35). Catalysed by 3-hydroxyacyl-CoA dehydrogenase / enoyl-CoA hydratase / 3-hydroxybutyryl-CoA epimerase: fadJ; 3-hydroxyacyl-CoA dehydrogenase / enoyl-CoA hydratase / 3-hydroxybutyryl-CoA epimerase / enoyl-CoA isomerase: fadB.
(2S,3S)-3-Hydroxy-2-methylbutanoyl-CoA <=> 2-Methylbut-2-enoyl-CoA. (2S,3S)-3-Hydroxy-2-methylbutanoyl-CoA <=> 2-Methylbut-2-enoyl-CoA + H2O (R04204, EC 4.2.1.17). Catalysed by 3-hydroxyacyl-CoA dehydrogenase / enoyl-CoA hydratase / 3-hydroxybutyryl-CoA epimerase: fadJ; 3-hydroxyacyl-CoA dehydrogenase / enoyl-CoA hydratase / 3-hydroxybutyryl-CoA epimerase / enoyl-CoA isomerase: fadB.
N-Acetyl-D-galactosaminyl-(N-acetylneuraminyl)-D-galactosyl-D-glucosylceramide <=> GM3. N-Acetyl-D-galactosaminyl-(N-acetylneuraminyl)-D-galactosyl-D-glucosylceramide + H2O <=> GM3 + N-Acetyl-D-galactosamine (R04586, EC 3.2.1.52). Catalysed by hexosaminidase: E5E97_12735.
L-Selenocysteine <=> L-Selenocystathionine. O-Phosphorylhomoserine + L-Selenocysteine <=> L-Selenocystathionine + Orthophosphate (R04944, EC 2.5.1.48). Catalysed by cystathionine gamma-synthase: metB.
L-Selenocystathionine <=> Selenohomocysteine. L-Selenocystathionine + H2O <=> Selenohomocysteine + Ammonia + Pyruvate (R04941, EC 4.4.1.13). Catalysed by cysteine-S-conjugate beta-lyase: E5E97_12085, E5E97_21170.
Selenohomocysteine <=> L-Selenomethionine. Selenohomocysteine + 5-Methyltetrahydropteroyltri-L-glutamate <=> L-Selenomethionine + Tetrahydropteroyltri-L-glutamate (R09365, EC 2.1.1.13, 2.1.1.14). Catalysed by 5-methyltetrahydrofolate--homocysteine methyltransferase: metH; 5-methyltetrahydropteroyltriglutamate--homocysteine methyltransferase: metE.
L-Selenomethionine <=> Methaneselenol. L-Selenomethionine + H2O <=> Methaneselenol + Ammonia + 2-Oxobutanoate (R04770, EC 4.4.1.11). Catalysed by methionine-gamma-lyase: E5E97_14975.
L-Selenomethionine <=> Selenomethionyl-tRNA(Met). ATP + L-Selenomethionine + tRNA(Met) <=> AMP + Diphosphate + Selenomethionyl-tRNA(Met) (R04773, EC 6.1.1.10). Catalysed by methionyl-tRNA synthetase: metG (E5E97_16475).
L-Selenocysteine <=> L-Selenocystathionine. O-Succinyl-L-homoserine + L-Selenocysteine <=> L-Selenocystathionine + Succinate (R04946, EC 2.5.1.48). Catalysed by cystathionine gamma-synthase: metB.
GA2 <=> Lactosylceramide. GA2 + H2O <=> Lactosylceramide + N-Acetyl-D-galactosamine (R03492, EC 3.2.1.52). Catalysed by hexosaminidase: E5E97_12735.
2',3'-Cyclic GMP <=> Guanosine 3'-phosphate. 2',3'-Cyclic GMP + H2O <=> Guanosine 3'-phosphate (R05135, EC 3.1.4.16). Catalysed by 2',3'-cyclic-nucleotide 2'-phosphodiesterase / 3'-nucleotidase: E5E97_07055.
Guanosine 3'-phosphate <=> Guanosine. Guanosine 3'-phosphate + H2O <=> Guanosine + Orthophosphate (R02148, EC 3.1.3.6). Catalysed by 2',3'-cyclic-nucleotide 2'-phosphodiesterase / 3'-nucleotidase: E5E97_07055; 5'/3'-nucleotidase: surE.
trans-3-Chloroallyl aldehyde <=> trans-3-Chloro-2-propene-1-ol. trans-3-Chloro-2-propene-1-ol + NAD+ <=> trans-3-Chloroallyl aldehyde + NADH + H+ (R05233, EC 1.1.1.1). Catalysed by S-(hydroxymethyl)glutathione dehydrogenase / alcohol dehydrogenase: E5E97_05275; acetaldehyde dehydrogenase / alcohol dehydrogenase: adhE; alcohol dehydrogenase: yiaY.
cis-3-Chloroallyl aldehyde <=> cis-3-Chloro-2-propene-1-ol. cis-3-Chloro-2-propene-1-ol + NAD+ <=> cis-3-Chloroallyl aldehyde + NADH + H+ (R05234, EC 1.1.1.1). Catalysed by S-(hydroxymethyl)glutathione dehydrogenase / alcohol dehydrogenase: E5E97_05275; acetaldehyde dehydrogenase / alcohol dehydrogenase: adhE; alcohol dehydrogenase: yiaY.
Reduced riboflavin <=> Riboflavin. Reduced riboflavin + NADP+ <=> Riboflavin + NADPH + H+ (R05707, EC 1.5.1.41). Catalysed by NAD(P)H-flavin reductase: E5E97_04675.
L-Allothreonine <=> Glycine. L-Allothreonine <=> Glycine + Acetaldehyde (R06171, EC 4.1.2.49). Catalysed by L-allo-threonine aldolase: ltaE (E5E97_14205).
(R)-Lipoate <=> Lipoyl-AMP. ATP + (R)-Lipoate <=> Diphosphate + Lipoyl-AMP (R07770, EC 6.3.1.20). Catalysed by lipoate---protein ligase: E5E97_20410.
N-Acetyl-D-galactosamine <=> N-Acetyl-D-galactosamine 6-phosphate. N-Acetyl-D-galactosamine + Protein N(pi)-phospho-L-histidine <=> N-Acetyl-D-galactosamine 6-phosphate + Protein histidine (R08366, EC 2.7.1.-). Catalysed by N-acetylgalactosamine PTS system EIIA component: E5E97_08605; N-acetylgalactosamine PTS system EIIB component: agaV (E5E97_08620); N-acetylgalactosamine PTS system EIIC component: E5E97_08615; N-acetylgalactosamine PTS system EIID component: E5E97_08610.
N-Acetyl-D-galactosamine 6-phosphate <=> D-Galactosamine 6-phosphate. N-Acetyl-D-galactosamine 6-phosphate + H2O <=> D-Galactosamine 6-phosphate + Acetate (R05168, EC 3.5.1.-). Catalysed by N-acetylgalactosamine-6-phosphate deacetylase: nagA (E5E97_08600).
D-Galactosamine <=> D-Galactosamine 6-phosphate. D-Galactosamine + Protein N(pi)-phospho-L-histidine <=> D-Galactosamine 6-phosphate + Protein histidine (R08367, EC 2.7.1.-). Catalysed by N-acetylgalactosamine PTS system EIIA component: E5E97_08605.
Reduced riboflavin <=> Riboflavin. Reduced riboflavin + NAD+ <=> Riboflavin + NADH + H+ (R09750, EC 1.5.1.41). Catalysed by NAD(P)H-flavin reductase: E5E97_04675.
Linamarin <=> Acetone cyanohydrin. Linamarin + H2O <=> Acetone cyanohydrin + beta-D-Glucose (R10040, EC 3.2.1.21). Catalysed by beta-glucosidase: E5E97_18775.
Propane-1,2-diol <=> Hydroxyacetone. Propane-1,2-diol + NAD+ <=> Hydroxyacetone + NADH + H+ (R10717, EC 1.1.1.6). Catalysed by glycerol dehydrogenase: E5E97_02785, E5E97_15370.
L-Allothreonine <=> L-2-Amino-3-oxobutanoic acid. L-Allothreonine + NADP+ <=> L-2-Amino-3-oxobutanoic acid + NADPH + H+ (R10851, EC 1.1.1.381). Catalysed by 3-hydroxy acid dehydrogenase / malonic semialdehyde reductase: E5E97_06775.
(S)-2-Aminobutanoate <=> 2-Oxobutanoate. (S)-2-Aminobutanoate + 2-Oxoglutarate <=> 2-Oxobutanoate + L-Glutamate (R10991, EC 2.6.1.42). Catalysed by branched-chain amino acid aminotransferase: E5E97_03730.
(S)-2-Aminobutanoate <=> gamma-L-Glutamyl-L-2-aminobutyrate. ATP + L-Glutamate + (S)-2-Aminobutanoate <=> ADP + Orthophosphate + gamma-L-Glutamyl-L-2-aminobutyrate (R10993, EC 6.3.2.2). Catalysed by glutamate---cysteine ligase: E5E97_08135.
(R)-Lipoate <=> Enzyme N6-(lipoyl)lysine. ATP + (R)-Lipoate + [Lipoyl-carrier protein]-L-lysine <=> Protein N6-(lipoyl)lysine + AMP + Diphosphate (R11143, EC 6.3.1.20). Catalysed by lipoate---protein ligase: E5E97_20410.
H. pylori KDO2-lipid IVA <=> Stearoyl-KDO2-lipid IVA. Octadecanoyl-[acyl-carrier protein] + H. pylori KDO2-lipid IVA <=> Stearoyl-KDO2-lipid IVA + Acyl-carrier protein (R12193, EC 2.3.1.-). Catalysed by Kdo2-lipid IVA lauroyltransferase/acyltransferase: lpxL.
Acyl-[acyl-carrier protein] <=> Acyl phosphate. Acyl-[acyl-carrier protein] + Orthophosphate <=> Acyl phosphate + Acyl-carrier protein (R12240, EC 2.3.1.274). Catalysed by phosphate acyltransferase: plsX (E5E97_16400).
(R)-Lipoate <=> Lipoylprotein. ATP + (R)-Lipoate + Glycine cleavage system H <=> Lipoylprotein + AMP + Diphosphate (R12433, EC 6.3.1.20). Catalysed by lipoate---protein ligase: E5E97_20410.
Dihydrolipoate <=> Dihydrolipoyl-AMP. ATP + Dihydrolipoate <=> Dihydrolipoyl-AMP + Diphosphate (R12434). Catalysed by lipoate---protein ligase: E5E97_20410.
Daidzin <=> Daidzein. Daidzin + H2O <=> Daidzein + beta-D-Glucose (R13051, EC 3.2.1.21). Catalysed by beta-glucosidase: E5E97_18775.
Acyl-[acyl-carrier protein] + Malonyl-[acyl-carrier protein] <=> 3-Oxoacyl-[acyl-carrier protein] + CO2 + Acyl-carrier protein (R02768, EC 2.3.1.179, 2.3.1.41). Catalysed by 3-oxoacyl-[acyl-carrier-protein] synthase I: fabB, E5E97_22880; 3-oxoacyl-[acyl-carrier-protein] synthase II: fabF, E5E97_22865.

Other genes on the map
ccoN (E5E97_15980): cytochrome-c oxidase, cbb3-type subunit I [K00404; EC 7.1.1.9]
ccoO (E5E97_15975): cytochrome-c oxidase, cbb3-type subunit II [K00405]
ccoP (E5E97_15965): cytochrome-c oxidase, cbb3-type subunit III [K00406]
E5E97_15970: CcoQ/FixQ family Cbb3-type cytochrome c oxidase assembly chaperone [K00407]
petA (E5E97_02265): ubiquinol-cytochrome c reductase iron-sulfur subunit [K00411; EC 7.1.1.8]
E5E97_02260: cytochrome bc complex cytochrome b subunit [K00412]
E5E97_02255: cytochrome c1 [K00413]
cydX (E5E97_00650): cytochrome bd-I oxidase subunit CydX [K00424; EC 7.1.1.7]
cydX (E5E97_13325): cytochrome bd-I oxidase subunit CydX [K00424; EC 7.1.1.7]
E5E97_06075: acyl-CoA desaturase [K00507; EC 1.14.19.1]
atpB (E5E97_04425): F0F1 ATP synthase subunit A [K02108]
atpF (E5E97_04435): F0F1 ATP synthase subunit B [K02109]
atpE (E5E97_04430): F0F1 ATP synthase subunit C [K02110]
atpA (E5E97_04445): F0F1 ATP synthase subunit alpha [K02111; EC 7.1.2.2, 7.2.2.1]
atpD (E5E97_04455): F0F1 ATP synthase subunit beta [K02112; EC 7.1.2.2, 7.2.2.1]
atpH (E5E97_04440): F0F1 ATP synthase subunit delta [K02113]
atpC (E5E97_04460): F0F1 ATP synthase subunit epsilon [K02114]
atpG (E5E97_04450): F0F1 ATP synthase subunit gamma [K02115]
E5E97_20290: cytochrome o ubiquinol oxidase subunit III [K02299]
E5E97_20285: cytochrome o ubiquinol oxidase subunit IV [K02300]
nagB (E5E97_12725): glucosamine-6-phosphate deaminase [K02564; EC 3.5.99.6]
waaF (E5E97_05040): lipopolysaccharide heptosyltransferase II [K02843; EC 2.4.99.24]
E5E97_02995: cytochrome C [K03532]
torD (E5E97_22635): molecular chaperone TorD [K03533]
E5E97_02195: peptidoglycan glycosyltransferase FtsI [K03587; EC 3.4.16.4]
mtgA (E5E97_17005): monofunctional biosynthetic peptidoglycan transglycosylase [K03814; EC 2.4.99.28]
E5E97_18240: NAD(P)/FAD-dependent oxidoreductase [K03885; EC 1.6.5.9]
E5E97_21920: PBP1A family penicillin-binding protein [K05366; EC 2.4.99.28, 3.4.16.4]
pbpC (E5E97_13675): penicillin-binding protein 1C [K05367; EC 2.4.99.28]
mrdA (E5E97_22215): penicillin-binding protein 2 [K05515; EC 3.4.16.4]
E5E97_22240: D-alanyl-D-alanine carboxypeptidase [K07258; EC 3.4.16.4]
dacB (E5E97_18440): D-alanyl-D-alanine carboxypeptidase/D-alanyl-D-alanine-endopeptidase [K07259; EC 3.4.16.4, 3.4.21.-]
E5E97_13935: SCP2 domain-containing protein [K24843]

This pathway is Metabolic pathways - Aeromonas sp. 2692-1.
KEGG pathway aej01100

Modules complete in this genome
Valine/isoleucine biosynthesis, pyruvate => valine / 2-oxobutanoate => isoleucine (M00019)
Serine biosynthesis, glycerate-3P => serine (M00020)
Cysteine biosynthesis, serine => cysteine (M00021)
Shikimate pathway, phosphoenolpyruvate + erythrose-4P => chorismate (M00022)
Tryptophan biosynthesis, chorismate => tryptophan (M00023)
Phenylalanine biosynthesis, chorismate => phenylpyruvate => phenylalanine (M00024)
Tyrosine biosynthesis, chorismate => HPP => tyrosine (M00025)
GABA (gamma-Aminobutyrate) shunt (M00027)
Riboflavin biosynthesis, plants and bacteria, GTP => riboflavin/FMN/FAD (M00125)
Tetrahydrofolate biosynthesis, GTP => THF (M00126)
Fumarate reductase, prokaryotes (M00150)
Histidine biosynthesis, PRPP => histidine (M00026)
Thiamine biosynthesis, prokaryotes, AIR (+ DXP/tyrosine) => TMP/TPP (M00127)
De novo purine biosynthesis, PRPP + glutamine => IMP (M00048)
Adenine ribonucleotide biosynthesis, IMP => ADP,ATP (M00049)
Guanine ribonucleotide biosynthesis, IMP => GDP,GTP (M00050)
De novo pyrimidine biosynthesis, glutamine (+ PRPP) => UMP (M00051)
Pyrimidine ribonucleotide biosynthesis, UMP => UDP/UTP,CDP/CTP (M00052)
Cytochrome c oxidase, cbb3-type (M00156)
Deoxyribonucleotide biosynthesis, ADP/GDP/CDP/UDP => dATP/dGTP/dCTP/dUTP (M00053)
Leucine degradation, leucine => acetoacetate + acetyl-CoA (M00036)
beta-Oxidation, acyl-CoA synthesis (M00086)
KDO2-lipid A biosynthesis, Raetz pathway, LpxL-LpxM type (M00060)
CMP-KDO biosynthesis, ribulose-5P => CMP-KDO (M00063)
ADP-LDmanHep biosynthesis, sedoheptulose-7P => ADP-LDmanHep (M00064)
C1-unit interconversion, prokaryotes (M00140)
Cytochrome bd ubiquinol oxidase (M00153)
Tyrosine degradation, tyrosine => homogentisate (M00044)
Histidine degradation, histidine => N-formiminoglutamate => glutamate (M00045)
NADH:quinone oxidoreductase, prokaryotes (M00144)
Succinate dehydrogenase, prokaryotes (M00149)
Citrate cycle, first carbon oxidation, oxaloacetate => 2-oxoglutarate (M00010)
Citrate cycle, second carbon oxidation, 2-oxoglutarate => oxaloacetate (M00011)
Glyoxylate cycle (M00012)
Glycolysis, core module involving three-carbon compounds (M00002)
Gluconeogenesis, oxaloacetate => fructose-6P (M00003)
PRPP biosynthesis, ribose-5P => PRPP (M00005)
Glycolysis (Embden-Meyerhof pathway), glucose => pyruvate (M00001)
NAD biosynthesis, aspartate => quinolinate => NAD (M00115)
Menaquinone biosynthesis, chorismate (+ polyprenyl-PP) => menaquinol (M00116)
Ubiquinone biosynthesis, prokaryotes, chorismate (+ polyprenyl-PP) => ubiquinol (M00117)
Pentose phosphate pathway, non-oxidative phase, fructose-6P => ribose-5P (M00007)
Citrate cycle (TCA cycle, Krebs cycle) (M00009)
Proline biosynthesis, glutamate => proline (M00015)
Lysine biosynthesis, succinyl-DAP pathway, aspartate => lysine (M00016)
Methionine biosynthesis, aspartate => homoserine => methionine (M00017)
Threonine biosynthesis, aspartate => homoserine => threonine (M00018)
Coenzyme A biosynthesis, pantothenate => CoA (M00120)
Heme biosynthesis, plants and bacteria, glutamate => heme (M00121)
Biotin biosynthesis, pimeloyl-ACP/CoA => biotin (M00123)
Pyridoxal phosphate biosynthesis, erythrose-4P => pyridoxal-P (M00124)
Assimilatory sulfate reduction, sulfate => H2S (M00176)
Cytochrome bc1 complex respiratory unit (M00151)
UDP-Glc biosynthesis, Glc => UDP-Glc (M00549)
Glycine cleavage system (M00621)
Galactose degradation, Leloir pathway, galactose => alpha-D-glucose-1P (M00632)
Und-P-alpha-L-Ara4N biosynthesis, UDP-Glc => UDP-L-Ara4FN => Und-P-alpha-L-Ara4N (M00761)
Cytochrome o ubiquinol oxidase (M00417)
UDP-Gal biosynthesis, Gal => UDP-Gal (M00554)
Dissimilatory nitrate reduction, nitrate => ammonia (M00530)
Isoleucine biosynthesis, threonine => 2-oxobutanoate => isoleucine (M00570)
F-type ATPase, prokaryotes and chloroplasts (M00157)
Phosphate acetyltransferase-acetate kinase pathway, acetyl-CoA => acetate (M00579)
Leucine biosynthesis, 2-oxoisovalerate => 2-oxoisocaproate (M00432)
Fatty acid biosynthesis, initiation (M00082)
Fatty acid biosynthesis, elongation (M00083)
CAM (Crassulacean acid metabolism), dark (M00168)
Pyruvate oxidation, pyruvate => acetyl-CoA (M00307)
beta-Oxidation (M00087)
Phosphatidylethanolamine (PE) biosynthesis, PA => PS => PE (M00093)
Arginine biosynthesis, ornithine => arginine (M00844)
Siroheme biosynthesis, glutamyl-tRNA => siroheme (M00846)
Glycogen degradation, glycogen => glucose-6P (M00855)
Glycogen biosynthesis, glucose-1P => glycogen/starch (M00854)
Lipoic acid biosynthesis, plants and bacteria, octanoyl-ACP => dihydrolipoyl-E2/H (M00881)
Molybdenum cofactor biosynthesis, GTP => molybdenum cofactor (M00880)
Pyrimidine deoxyribonucleotide biosynthesis, UDP => dTTP (M00938)
Proline degradation, proline => glutamate (M00970)
Guanine ribonucleotide degradation, GMP => Urate (M00959)
UDP-GlcNAc biosynthesis, prokaryotes, Fru-6P => UDP-GlcNAc (M00909)
Adenine ribonucleotide degradation, AMP => Urate (M00958)
Ubiquinone biosynthesis, O2-independent, prokaryotes, chorismate (+ polyprenyl-PP) => ubiquinol (M00989)
UDP-MurNAc biosynthesis, Fru-6P => UDP-MurNAc (M00995)
UDP-GlcA/GalA biosynthesis, UDP-Glc => UDP-GlcA => UDP-GalA (M00999)
UDP-MurNAc biosynthesis, anhMurNAc => UDP-MurNAc (M00996)
Methylcitrate cycle (M00982)
GDP-Man biosynthesis, Fru-6P => GDP-Man (M01000)
Sulfur reduction, sulfur => sulfide (M00986)
